One subsystem of iML1515_trimmed (MathCancer/PhysiCell), a genome-scale metabolic model of Escherichia coli str. K-12 substr. MG1655: 10 reactions and 9 genes.
The model file names no subsystems; reactions are grouped by the subsystem or pathway that their identifiers have in BiGG, VMH, KEGG or MetaCyc, so a group may be only a fragment of its pathway.

- ATP + Alpha-D-Ribose 5-phosphate <-> AMP + H+ + 5-Phospho-alpha-D-ribose 1-diphosphate in the cytosol. Phosphoribosylpyrophosphate synthetase (EC 2.7.6.1), encoded by prs [b1207].
- ATP + 5-Phospho-alpha-D-ribose 1-diphosphate -> Diphosphate + 1-(5-Phosphoribosyl)-ATP in the cytosol. ATP phosphoribosyltransferase (EC 2.4.2.17), encoded by hisG [b2019].
- H2O + 1-(5-Phosphoribosyl)-ATP -> H+ + Diphosphate + 1-(5-Phosphoribosyl)-AMP in the cytosol. Phosphoribosyl-ATP pyrophosphatase (EC 3.6.1.31), encoded by hisI [b2026].
- H2O + 1-(5-Phosphoribosyl)-AMP -> 1-(5-Phosphoribosyl)-5-[(5-phosphoribosylamino)methylideneamino]imidazole-4-carboxamide in the cytosol. Phosphoribosyl-AMP cyclohydrolase (EC 3.5.4.19), encoded by hisI [b2026].
- 1-(5-Phosphoribosyl)-5-[(5-phosphoribosylamino)methylideneamino]imidazole-4-carboxamide <-> 5-[(5-phospho-1-deoxyribulos-1-ylamino)methylideneamino]-1-(5-phosphoribosyl)imidazole-4-carboxamide in the cytosol. 1-(5-phosphoribosyl)-5-[(5-phosphoribosylamino)methylideneamino)imidazole-4-carboxamide isomerase (EC 5.3.1.16), encoded by hisA [b2024].
- L-Glutamine + 5-[(5-phospho-1-deoxyribulos-1-ylamino)methylideneamino]-1-(5-phosphoribosyl)imidazole-4-carboxamide -> 5-Amino-1-(5-Phospho-D-ribosyl)imidazole-4-carboxamide + D-erythro-1-(Imidazol-4-yl)glycerol 3-phosphate + L-Glutamate + H+ in the cytosol. Imidazole-glycerol-3-phosphate synthase (EC 4.1.3.-, 2.4.2.-), encoded by hisH [b2023] and hisF [b2025].
- D-erythro-1-(Imidazol-4-yl)glycerol 3-phosphate -> H2O + 3-(Imidazol-4-yl)-2-oxopropyl phosphate in the cytosol. Imidazoleglycerol-phosphate dehydratase (EC 4.2.1.19), encoded by hisB [b2022].
- L-Glutamate + 3-(Imidazol-4-yl)-2-oxopropyl phosphate -> 2-Oxoglutarate + L-Histidinol phosphate in the cytosol. Histidinol-phosphate transaminase (EC 2.6.1.9), encoded by hisC [b2021].
- H2O + L-Histidinol phosphate -> L-Histidinol + Phosphate in the cytosol. Histidinol-phosphatase (EC 3.1.3.15), encoded by hisB [b2022].
- H2O + L-Histidinol + 2 Nicotinamide adenine dinucleotide -> 3 H+ + L-Histidine + 2 Nicotinamide adenine dinucleotide - reduced in the cytosol. Histidinol dehydrogenase (EC 1.1.1.23), encoded by hisD [b2020].

Subsystem: Histidine metabolism